Squalene and cholesterol synthesis in Staphylococcus epidermidis RP62A
Subsystem of AGORA2 Staphylococcus epidermidis RP62A, a genome-scale metabolic model of Staphylococcus epidermidis RP62A, version 2.01. It holds 7 reactions and 17 genes.

reaction | equation | compartment | EC | gene rule | PMID
(2E,6E)-farnesyl-diphosphate diphosphate-lyase(alpha-farnesene-forming) | Farnesyl diphosphate <=> alpha-Farnesene + Diphosphate | cytosol | - | aroC or SERP_RS05170 | -
Hydroxymethylglutaryl CoA reductase (ir) | 2 proton + Hydroxymethylglutaryl-CoA + 2 Nicotinamide adenine dinucleotide - reduced => Coenzyme A + (R)-mevalonate + 2 Nicotinamide adenine dinucleotide | cytosol | 1.1.1.88 | SERP_RS10530 | -
Mevalonate Kinase (ATP) Cytosol | ATP + (R)-mevalonate => (R)-5-phosphonatomevalonate(3-) + ADP + proton | cytosol | - | (SERP_RS01380 or WP_002445774.1) or (SERP_RS07535 or EQW00_RS04525) | -
Phosphomevalonate Kinase, Cytosol | (R)-5-phosphonatomevalonate(3-) + ATP => (R)-5-Diphosphomevalonate + ADP | cytosol | - | SERP_RS01390 or EQW00_RS10825 | -
Diphosphomevalonate Decarboxylase, Cytosol | (R)-5-Diphosphomevalonate + ATP => ADP + Carbon dioxide + Isopentenyl diphosphate + hydrogenphosphate | cytosol | - | (SERP_RS01385 or WP_002469363.1) or WP_002468824.1 | -
Isopentenyl-Diphosphate D-Isomerase | Isopentenyl diphosphate <=> Dimethylallyl diphosphate | cytosol | 5.3.3.2 | SERP_RS11460 or SERP_RS09670 | -
Hydroxymethylglutaryl CoA synthase | Coenzyme A + proton + Hydroxymethylglutaryl-CoA <=> Acetoacetyl-CoA + Acetyl-CoA + Water | cytosol | 2.3.3.10 | WP_002470185.1 or SERP_RS10535 or SERP_RS13165 | -

Genes: SERP_RS01385, WP_002469363.1, WP_002468824.1, aroC, SERP_RS05170, SERP_RS10530, WP_002470185.1, SERP_RS10535, SERP_RS13165, SERP_RS11460, SERP_RS09670, SERP_RS01380, WP_002445774.1, SERP_RS07535, EQW00_RS04525, SERP_RS01390, EQW00_RS10825